Glycerophospholipid metabolism in Bacteroides uniformis CL03T12C37
Subsystem of 997890.6 (emmamglass/PATHGENN), a genome-scale metabolic model of Bacteroides uniformis CL03T12C37. It holds 16 reactions and 19 genes.
The model file names no subsystems; reactions are grouped by the subsystem or pathway that their identifiers have in BiGG, VMH, KEGG or MetaCyc, so a group may be only a fragment of its pathway.
Identifiers like amu:Amuc_1747 are KEGG genes, often of other species, which seem to stand in for this genome's matching genes.

- Phosphocholine + CTP <=> CDPcholine + PPi in the cytosol. Cholinephosphate Cytidylyltransferase (EC 2.7.7.15), encoded by amu:Amuc_1747.
- L-1-Lysophosphatidylethanolamine + H2O <=> Carboxylic acid + H+ + Glycerophosphoethanolamine in the cytosol. L-2-Lysophosphatidylethanolamine aldehydohydrolase (EC 3.1.1.5), encoded by dal:Dalk_2094 or aym:YM304_37040.
- L-2-Lysophosphatidylethanolamine + H2O <=> Carboxylic acid + H+ + Glycerophosphoethanolamine in the cytosol. 1-Acyl-sn-glycero-3-phosphoethanolamine aldehydohydrolase (EC 3.1.1.5), encoded by dal:Dalk_2094 or aym:YM304_37040.
- 2-Lysolecithin + H2O <=> Carboxylic acid + H+ + Glycerophosphocholine in the cytosol. 2-Lysophosphatidylcholine Acylhydrolase (EC 3.1.1.5), encoded by dal:Dalk_2094 or aym:YM304_37040.
- Glycerophosphocholine + H2O => Choline + H+ + Glycerol-3-phosphate in the cytosol. Sn-Glycero-3-Phosphocholine Glycerophosphohydrolase (EC 3.1.4.2, 3.1.4.46), encoded by bun:Bun01g_06490 or euz:DVS28_a5011 or bun:Bun01g_35450 or bun:Bun01g_29240.
- Glycerol-3-phosphate + CDP-diacylglycerol <=> CMP + H+ + Phosphatidylglycerophosphate in the cytosol. CDPdiacylglycerol:sn-glycerol-3-phosphate 3-phosphatidyltransferase (EC 2.7.8.5), encoded by bun:Bun01g_21020.
- H2O + Phosphatidylglycerophosphate <=> Phosphate + Phosphatidylglycerol in the cytosol. Phosphatidylglycerophosphate phosphohydrolase (EC 3.1.3.27), encoded by pit:PIN17_A0288 or bun:Bun01g_21000.
- 2 Phosphatidylglycerol <=> Glycerol + Cardiolipin in the cytosol. cardiolipin synthase (EC 2.7.8.-), encoded by bun:Bun01g_15220 or xph:XppCFBP6546_13635 or bun:Bun01g_37500.
- NAD + Glycerol-3-phosphate <=> NADH + H+ + Glycerone-phosphate in the cytosol. 1.1.1.8-RXN (EC 1.1.1.94), encoded by bun:Bun01g_37950.
- NADP + Glycerol-3-phosphate <=> NADPH + H+ + Glycerone-phosphate in the cytosol. Glycerol-3-Phosphate Dehydrogenase (Nad(P)+)-(Nadp) (EC 1.1.1.94), encoded by bun:Bun01g_37950.
- Lecithin + H2O <=> H+ + Choline + 1,2-diacyl-sn-glycerol 3-phosphate in the cytosol. Phosphatidylcholine phosphatidohydrolase (EC 3.1.4.4), encoded by fsi:Flexsi_0525 or pfg:AB870_00235.
- CTP + 1,2-diacyl-sn-glycerol 3-phosphate <=> PPi + CDP-diacylglycerol in the cytosol. CTP:phosphatidate cytidyltransferase (EC 2.7.7.41), encoded by bun:Bun01g_15410.
- Phosphatidylethanolamine + H2O <=> H+ + Aminoethanol + 1,2-diacyl-sn-glycerol 3-phosphate in the cytosol. Phosphatidylethanolamine phosphatidohydrolase (EC 3.1.4.4), encoded by fsi:Flexsi_0525 or pfg:AB870_00235.
- 3-Lysolecithin + H2O <=> Fatty acid + H+ + Glycerophosphocholine in the cytosol. 2-Acyl-sn-glycero-3-phosphocholine acylhydrolase (EC 3.1.1.5), encoded by dal:Dalk_2094 or aym:YM304_37040.
- Glycerophosphoethanolamine + H2O => Aminoethanol + H+ + Glycerol-3-phosphate in the cytosol. Glycerophosphodiester phosphodiesterase (Glycerophosphoethanolamine) (EC 3.1.4.2, 3.1.4.46), encoded by bun:Bun01g_06490 or euz:DVS28_a5011 or bun:Bun01g_35450 or bun:Bun01g_29240.
- ps_BS + H+ <=> CO2 + Phosphatidylethanolamine in the cytosol. Phsophatidyl-L-serine carboxy-lyase (EC 4.1.1.65), encoded by lbl:LBL_1850 or bun:Bun01g_14940.

Genes: bun:Bun01g_21020, bun:Bun01g_06490, euz:DVS28_a5011, bun:Bun01g_35450, bun:Bun01g_29240, bun:Bun01g_15220, xph:XppCFBP6546_13635, bun:Bun01g_37500, pit:PIN17_A0288, bun:Bun01g_21000, amu:Amuc_1747, bun:Bun01g_37950, bun:Bun01g_15410, dal:Dalk_2094, aym:YM304_37040, fsi:Flexsi_0525, pfg:AB870_00235, lbl:LBL_1850, bun:Bun01g_14940